Path2Models BMID000000140757: Taurine and hypotaurine metabolism
Organism: Buchnera aphidicola subsp. Acyrthosiphon pisum (strain LL01)
2 reactions and 3 genes.
The model assigns no subsystems; reactions are grouped by the KEGG pathway of their KEGG reaction, so a group may be only a fragment of its pathway. Arrows are two-way because the pipeline did not curate directions.

1. ATP:acetate phosphotransferase, EC 2.7.2.1, 2.7.2.15
   acetyl phosphate(2-) + ADP <-> acetate + ATP  (intracellular)
   Genes: CWO_00890 or MetaCyc_BU175_MONOMER

2. acetyl-CoA:phosphate acetyltransferase, EC 2.3.1.8
   CoA + acetyl phosphate(2-) <-> acetyl-CoA(4-) + phosphate  (intracellular)
   Genes: MetaCyc_BU176_MONOMER